# Citrate cycle (TCA cycle) - Halomonas sp. 'Soap Lake #7'
KEGG pathway haso00020
Organism: Halomonas sp. 'Soap Lake #7' (Prokaryotes > Bacteria > other Gammaproteobacteria > Halomonas)
Projected from a reference pathway through KEGG orthologs, so not all of it need apply to this organism.
Class: Metabolism > Carbohydrate metabolism

The citrate cycle (TCA cycle, Krebs cycle) is an important aerobic pathway for the final steps of the oxidation of carbohydrates and fatty acids. The cycle starts with acetyl-CoA, the activated form of acetate, derived from glycolysis and pyruvate oxidation for carbohydrates and from beta oxidation of fatty acids. The two-carbon acetyl group in acetyl-CoA is transferred to the four-carbon compound of oxaloacetate to form the six-carbon compound of citrate. In a series of reactions two carbons in citrate are oxidized to CO2 and the reaction pathway supplies NADH for use in the oxidative phosphorylation and other metabolic processes. The pathway also supplies important precursor metabolites including 2-oxoglutarate. At the end of the cycle the remaining four-carbon part is transformed back to oxaloacetate. According to the genome sequence data, many organisms seem to lack genes for the full cycle, but contain genes for specific segments.

Citrate cycle (TCA cycle, Krebs cycle) (module M00009, complete in this genome):
1) Acetyl-CoA + Oxaloacetate <=> Citrate. Citrate + CoA <=> Acetyl-CoA + H2O + Oxaloacetate (R00351, EC 2.3.3.1, 2.3.3.5). Catalysed by citrate synthase: B2G49_03140; 2-methylcitrate synthase: B2G49_10370.
2) Citrate <=> Isocitrate. Citrate <=> cis-Aconitate + H2O (R01325, EC 4.2.1.3). Catalysed by aconitate hydratase: B2G49_21090; aconitate hydratase 2 / 2-methylisocitrate dehydratase: B2G49_08095. Then: Isocitrate <=> cis-Aconitate + H2O (R01900, EC 4.2.1.3). Catalysed by aconitate hydratase: B2G49_21090; aconitate hydratase 2 / 2-methylisocitrate dehydratase: B2G49_08095. Alternatively: Citrate <=> Isocitrate (R01324, EC 4.2.1.3). Catalysed by aconitate hydratase: B2G49_21090; aconitate hydratase 2 / 2-methylisocitrate dehydratase: B2G49_08095.
3) Isocitrate => 2-Oxoglutarate. Isocitrate + NADP+ <=> Oxalosuccinate + NADPH + H+ (R01899, EC 1.1.1.42). Catalysed by isocitrate dehydrogenase: B2G49_03405. Then: Oxalosuccinate <=> 2-Oxoglutarate + CO2 (R00268, EC 1.1.1.42). Catalysed by isocitrate dehydrogenase: B2G49_03405. Alternatively: Isocitrate + NADP+ <=> 2-Oxoglutarate + CO2 + NADPH + H+ (R00267, EC 1.1.1.42). Catalysed by isocitrate dehydrogenase: B2G49_03405. Alternatively: Isocitrate + NAD+ <=> 2-Oxoglutarate + CO2 + NADH + H+ (R00709, EC 1.1.1.41). Catalysed by isocitrate dehydrogenase (NAD+): B2G49_12615.
4) 2-Oxoglutarate + Enzyme N6-(lipoyl)lysine => [Dihydrolipoyllysine-residue succinyltransferase] S-succinyldihydrolipoyllysine. 2-Oxoglutarate + Thiamin diphosphate <=> 3-Carboxy-1-hydroxypropyl-ThPP + CO2 (R00621, EC 1.2.4.2). Catalysed by 2-oxoglutarate dehydrogenase E1 component: B2G49_03165. Then: 3-Carboxy-1-hydroxypropyl-ThPP + Enzyme N6-(lipoyl)lysine <=> [Dihydrolipoyllysine-residue succinyltransferase] S-succinyldihydrolipoyllysine + Thiamin diphosphate (R03316, EC 1.2.4.2). Catalysed by 2-oxoglutarate dehydrogenase E1 component: B2G49_03165. Alternatively: 2-Oxoglutarate + Enzyme N6-(lipoyl)lysine <=> [Dihydrolipoyllysine-residue succinyltransferase] S-succinyldihydrolipoyllysine + CO2 (R01700, EC 1.2.4.2). Catalysed by 2-oxoglutarate dehydrogenase E1 component: B2G49_03165.
5) [Dihydrolipoyllysine-residue succinyltransferase] S-succinyldihydrolipoyllysine <=> Succinyl-CoA + Enzyme N6-(dihydrolipoyl)lysine. Succinyl-CoA + Enzyme N6-(dihydrolipoyl)lysine <=> CoA + [Dihydrolipoyllysine-residue succinyltransferase] S-succinyldihydrolipoyllysine (R02570, EC 2.3.1.61). Catalysed by 2-oxoglutarate dehydrogenase E2 component (dihydrolipoamide succinyltransferase): B2G49_03170.
6) Enzyme N6-(dihydrolipoyl)lysine <=> Enzyme N6-(lipoyl)lysine. Enzyme N6-(dihydrolipoyl)lysine + NAD+ <=> Enzyme N6-(lipoyl)lysine + NADH + H+ (R07618, EC 1.8.1.4). Catalysed by dihydrolipoyl dehydrogenase: B2G49_03175, B2G49_17235.
7) Succinyl-CoA <=> Succinate. ATP + Succinate + CoA <=> ADP + Orthophosphate + Succinyl-CoA (R00405, EC 6.2.1.5). Catalysed by succinyl-CoA synthetase alpha subunit: B2G49_03185; succinyl-CoA synthetase beta subunit: B2G49_03180.
8) Succinate <=> Fumarate. Quinone + Succinate <=> Hydroquinone + Fumarate (R02164, EC 1.3.5.1). Catalysed by succinate dehydrogenase flavoprotein subunit: B2G49_03155; succinate dehydrogenase iron-sulfur subunit: sdhB (B2G49_03160); succinate dehydrogenase cytochrome b subunit: B2G49_03145; succinate dehydrogenase membrane anchor subunit: B2G49_03150; succinate dehydrogenase flavoprotein subunit: B2G49_15210; succinate dehydrogenase iron-sulfur subunit: B2G49_15205; succinate dehydrogenase subunit C: B2G49_15200; succinate dehydrogenase subunit D: B2G49_15195.
9) Fumarate <=> (S)-Malate. (S)-Malate <=> Fumarate + H2O (R01082, EC 4.2.1.2). Catalysed by fumarate hydratase, class I: B2G49_07055; fumarate hydratase, class II: aspA (B2G49_08245).
10) (S)-Malate <=> Oxaloacetate. (S)-Malate + NAD+ <=> Oxaloacetate + NADH + H+ (R00342, EC 1.1.1.37). Catalysed by malate dehydrogenase: B2G49_04050.

Pyruvate oxidation, pyruvate => acetyl-CoA (module M00307, complete in this genome):
1) Pyruvate + Thiamin diphosphate => 2-(alpha-Hydroxyethyl)thiamine diphosphate. Pyruvate + Thiamin diphosphate <=> 2-(alpha-Hydroxyethyl)thiamine diphosphate + CO2 (R00014, EC 1.2.4.1). Catalysed by pyruvate dehydrogenase E1 component: B2G49_00150, B2G49_16700.
2) 2-(alpha-Hydroxyethyl)thiamine diphosphate + Enzyme N6-(lipoyl)lysine <=> [Dihydrolipoyllysine-residue acetyltransferase] S-acetyldihydrolipoyllysine + Thiamin diphosphate (R03270, EC 1.2.4.1). Catalysed by pyruvate dehydrogenase E1 component: B2G49_00150, B2G49_16700.
3) [Dihydrolipoyllysine-residue acetyltransferase] S-acetyldihydrolipoyllysine <=> Acetyl-CoA + Enzyme N6-(dihydrolipoyl)lysine. Acetyl-CoA + Enzyme N6-(dihydrolipoyl)lysine <=> CoA + [Dihydrolipoyllysine-residue acetyltransferase] S-acetyldihydrolipoyllysine (R02569, EC 2.3.1.12). Catalysed by pyruvate dehydrogenase E2 component (dihydrolipoyllysine-residue acetyltransferase): B2G49_00155, B2G49_16705, B2G49_17230.
- Alternative to steps 1-3: Pyruvate => Acetyl-CoA. Pyruvate + CoA + NAD+ <=> Acetyl-CoA + CO2 + NADH + H+ (R00209, EC 1.2.1.104). Catalysed by pyruvate dehydrogenase E1 component: B2G49_00150, B2G49_16700; dihydrolipoyl dehydrogenase: B2G49_03175, B2G49_17235; pyruvate dehydrogenase E2 component (dihydrolipoyllysine-residue acetyltransferase): B2G49_00155, B2G49_16705, B2G49_17230.
4) Enzyme N6-(dihydrolipoyl)lysine <=> Enzyme N6-(lipoyl)lysine. Reaction R07618 (B2G49_03175, B2G49_17235), as in step 6 of module M00009.

Further reactions:
- Oxaloacetate => Phosphoenolpyruvate. ATP + Oxaloacetate <=> ADP + Phosphoenolpyruvate + CO2 (R00341, EC 4.1.1.49). Catalysed by phosphoenolpyruvate carboxykinase (ATP): B2G49_10565.

Compounds on the reference map, across all species:
Pyruvate; Acetyl-CoA; 2-Oxoglutarate; Oxaloacetate; Succinate; Thiamin diphosphate; Phosphoenolpyruvate; Succinyl-CoA; Fumarate; (S)-Malate; Citrate; Isocitrate; cis-Aconitate; 2-(alpha-Hydroxyethyl)thiamine diphosphate; Oxalosuccinate; 3-Carboxy-1-hydroxypropyl-ThPP; Enzyme N6-(lipoyl)lysine; Enzyme N6-(dihydrolipoyl)lysine; [Dihydrolipoyllysine-residue succinyltransferase] S-succinyldihydrolipoyllysine; [Dihydrolipoyllysine-residue acetyltransferase] S-acetyldihydrolipoyllysine

Modules complete in this genome:
- Citrate cycle, first carbon oxidation, oxaloacetate => 2-oxoglutarate (M00010)
- Citrate cycle, second carbon oxidation, 2-oxoglutarate => oxaloacetate (M00011)
- Citrate cycle (TCA cycle, Krebs cycle) (M00009)
- Pyruvate oxidation, pyruvate => acetyl-CoA (M00307)
- Methylcitrate cycle (M00982)

Related pathways:
- Glycolysis / Gluconeogenesis; Ascorbate and aldarate metabolism; Fatty acid biosynthesis; Fatty acid degradation; Oxidative phosphorylation; Arginine biosynthesis; Alanine, aspartate and glutamate metabolism; Valine, leucine and isoleucine degradation; Tyrosine metabolism; D-Amino acid metabolism; Glyoxylate and dicarboxylate metabolism
